One subsystem of 328812.0 (lanl/friendlyNets), a genome-scale metabolic model of Parabacteroides goldsteinii: 3 reactions and 3 genes.
The model file names no subsystems; reactions are grouped by the subsystem or pathway that their identifiers have in BiGG, VMH, KEGG or MetaCyc, so a group may be only a fragment of its pathway.

- L-Aspartate + H+ => beta-Alanine + CO2 in the cytosol. L-aspartate 1-carboxy-lyase (beta-alanine-forming) (EC 4.1.1.11, 4.1.1.15), encoded by UBD74986.1.
- NADH + 2 H+ + beta-Alanine <=> 3-Aminopropanal + H2O + NAD in the cytosol. 3-aminopropanal:NAD+ oxidoreductase (EC 1.2.1.-, 1.2.1.19, 1.2.1.3), encoded by UBD75089.1.
- ATP + beta-Alanine + Pantoate => PPi + AMP + 2 H+ + PAN in the cytosol. (R)-Pantoate:beta-alanine ligase (AMP-forming) (EC 6.3.2.1), encoded by UBD74985.1.

Genes: UBD74986.1, UBD75089.1, UBD74985.1

Subsystem: beta-Alanine metabolism